One subsystem of ecModel_batch (SysBioChalmers/EnzymeConstrained_humanModels), a genome-scale metabolic model of Homo sapiens: 3 reactions.

- ecgonine -> Pseudoecgonine in the endoplasmic reticulum. Ecgonine Isomerase, Endoplasmatic Reticulum (EC 5.1.-.-), no gene assigned.
- ATP + CoA + H+ + Pseudoecgonine -> AMP + PPi + Pseudoecgonyl Coenzyme A in the endoplasmic reticulum. Pseudoecgonine Coenzyme A Transferase, Endoplasmatic Reticulum, no gene assigned.
- Pseudoecgonine -> ecgonine in the endoplasmic reticulum. Ecgonine Isomerase, Endoplasmatic Reticulum (reversible) (EC 5.1.-.-), no gene assigned.

Subsystem: Alkaloids Biosynthesis